A KEGG organism pathway
Organism: Klebsiella pneumoniae subsp. rhinoscleromatis SB3432 (Prokaryotes > Bacteria > Enterobacteria > Klebsiella)
Derived from the reference map by orthology, which does not show that the pathway is active here.

Reaction sequence 1
1) Pyruvate => (S)-2-Acetolactate. (S)-2-Acetolactate + CO2 <=> 2 Pyruvate (R00226, EC 2.2.1.6). Catalysed by acetolactate synthase I/II/III large subunit: ilvB (KPR_0032), ilvG (KPR_0221), unnamed protein product (KPR_1009), unnamed protein product (KPR_1200), budB (KPR_3096), unnamed protein product (KPR_4624); acetolactate synthase I/III small subunit: ilvN (KPR_0033), ilvH (KPR_1011); acetolactate synthase II small subunit: ilvM (KPR_0222).
2) (S)-2-Acetolactate <=> 3-Hydroxy-3-methyl-2-oxobutanoic acid (R05071, EC 1.1.1.86). Catalysed by ketol-acid reductoisomerase: ilvC (KPR_0227).
3) 3-Hydroxy-3-methyl-2-oxobutanoic acid => (R)-2,3-Dihydroxy-3-methylbutanoate. (R)-2,3-Dihydroxy-3-methylbutanoate + NADP+ <=> 3-Hydroxy-3-methyl-2-oxobutanoic acid + NADPH + H+ (R04440, EC 1.1.1.86). Catalysed by ketol-acid reductoisomerase: ilvC.
  Alternative to steps 2-3: (S)-2-Acetolactate => (R)-2,3-Dihydroxy-3-methylbutanoate. (R)-2,3-Dihydroxy-3-methylbutanoate + NADP+ <=> (S)-2-Acetolactate + NADPH + H+ (R04439, EC 1.1.1.86). Catalysed by ketol-acid reductoisomerase: ilvC.
4) (R)-2,3-Dihydroxy-3-methylbutanoate => 3-Methyl-2-oxobutanoic acid. (R)-2,3-Dihydroxy-3-methylbutanoate <=> 3-Methyl-2-oxobutanoic acid + H2O (R04441, EC 4.2.1.9). Catalysed by dihydroxy-acid dehydratase: ilvD (KPR_0224).
5) 3-Methyl-2-oxobutanoic acid <=> L-Valine. L-Valine + 2-Oxoglutarate <=> 3-Methyl-2-oxobutanoic acid + L-Glutamate (R01214, EC 2.6.1.42). Catalysed by branched-chain amino acid aminotransferase: ilvE (KPR_0223).
6) New starting compound: 2-Oxobutanoate => (S)-2-Aceto-2-hydroxybutanoate. Pyruvate + 2-Oxobutanoate <=> (S)-2-Aceto-2-hydroxybutanoate + CO2 (R08648, EC 2.2.1.6). Catalysed by acetolactate synthase I/II/III large subunit: ilvB, ilvG, unnamed protein product, budB; acetolactate synthase I/III small subunit: ilvN, ilvH; acetolactate synthase II small subunit: ilvM.
7) (S)-2-Aceto-2-hydroxybutanoate <=> (R)-3-Hydroxy-3-methyl-2-oxopentanoate (R05069, EC 1.1.1.86). Catalysed by ketol-acid reductoisomerase: ilvC.
8) (R)-3-Hydroxy-3-methyl-2-oxopentanoate => (R)-2,3-Dihydroxy-3-methylpentanoate. (R)-2,3-Dihydroxy-3-methylpentanoate + NADP+ <=> (R)-3-Hydroxy-3-methyl-2-oxopentanoate + NADPH + H+ (R05068, EC 1.1.1.86). Catalysed by ketol-acid reductoisomerase: ilvC.
9) (R)-2,3-Dihydroxy-3-methylpentanoate => (S)-3-Methyl-2-oxopentanoic acid. (R)-2,3-Dihydroxy-3-methylpentanoate <=> (S)-3-Methyl-2-oxopentanoic acid + H2O (R05070, EC 4.2.1.9). Catalysed by dihydroxy-acid dehydratase: ilvD.
10) (S)-3-Methyl-2-oxopentanoic acid <=> L-Isoleucine. L-Isoleucine + 2-Oxoglutarate <=> (S)-3-Methyl-2-oxopentanoic acid + L-Glutamate (R02199, EC 2.6.1.42). Catalysed by branched-chain amino acid aminotransferase: ilvE.

Reaction sequence 2
1) L-Aspartate => 4-Phospho-L-aspartate. ATP + L-Aspartate <=> ADP + 4-Phospho-L-aspartate (R00480, EC 2.7.2.4). Catalysed by bifunctional aspartokinase / homoserine dehydrogenase 1: thrA (KPR_0936); bifunctional aspartokinase / homoserine dehydrogenase 2: metL (KPR_0192).
2) 4-Phospho-L-aspartate => L-Aspartate 4-semialdehyde. L-Aspartate 4-semialdehyde + Orthophosphate + NADP+ <=> 4-Phospho-L-aspartate + NADPH + H+ (R02291, EC 1.2.1.11). Catalysed by aspartate-semialdehyde dehydrogenase: unnamed protein product (KPR_5118).
3) L-Aspartate 4-semialdehyde => (2S,4S)-4-Hydroxy-2,3,4,5-tetrahydrodipicolinate. L-Aspartate 4-semialdehyde + Pyruvate <=> (2S,4S)-4-Hydroxy-2,3,4,5-tetrahydrodipicolinate + H2O (R10147, EC 4.3.3.7). Catalysed by 4-hydroxy-tetrahydrodipicolinate synthase: dapA (KPR_1892), unnamed protein product (KPR_2525), unnamed protein product (KPR_3325).
4) (2S,4S)-4-Hydroxy-2,3,4,5-tetrahydrodipicolinate => 2,3,4,5-Tetrahydrodipicolinate. 2,3,4,5-Tetrahydrodipicolinate + NAD+ + H2O <=> (2S,4S)-4-Hydroxy-2,3,4,5-tetrahydrodipicolinate + NADH + H+ (R04198, EC 1.17.1.8). Catalysed by 4-hydroxy-tetrahydrodipicolinate reductase: dapB (KPR_0962). Alternatively: 2,3,4,5-Tetrahydrodipicolinate + NADP+ + H2O <=> (2S,4S)-4-Hydroxy-2,3,4,5-tetrahydrodipicolinate + NADPH + H+ (R04199, EC 1.17.1.8). Catalysed by 4-hydroxy-tetrahydrodipicolinate reductase: dapB.
5) 2,3,4,5-Tetrahydrodipicolinate => N-Succinyl-2-L-amino-6-oxoheptanedioate. Succinyl-CoA + 2,3,4,5-Tetrahydrodipicolinate + H2O <=> CoA + N-Succinyl-2-L-amino-6-oxoheptanedioate (R04365, EC 2.3.1.117). Catalysed by 2,3,4,5-tetrahydropyridine-2,6-dicarboxylate N-succinyltransferase: dapD (KPR_1110).
6) N-Succinyl-2-L-amino-6-oxoheptanedioate => N-Succinyl-LL-2,6-diaminoheptanedioate. N-Succinyl-LL-2,6-diaminoheptanedioate + 2-Oxoglutarate <=> N-Succinyl-2-L-amino-6-oxoheptanedioate + L-Glutamate (R04475, EC 2.6.1.17). Catalysed by acetylornithine/N-succinyldiaminopimelate aminotransferase: unnamed protein product (KPR_0725).
7) N-Succinyl-LL-2,6-diaminoheptanedioate => LL-2,6-Diaminoheptanedioate. N-Succinyl-LL-2,6-diaminoheptanedioate + H2O <=> Succinate + LL-2,6-Diaminoheptanedioate (R02734, EC 3.5.1.18). Catalysed by succinyl-diaminopimelate desuccinylase: dapE (KPR_1899).
8) LL-2,6-Diaminoheptanedioate <=> meso-2,6-Diaminoheptanedioate (R02735, EC 5.1.1.7). Catalysed by diaminopimelate epimerase: dapF (KPR_0258).
9) meso-2,6-Diaminoheptanedioate => L-Lysine. meso-2,6-Diaminoheptanedioate <=> L-Lysine + CO2 (R00451, EC 4.1.1.20). Catalysed by diaminopimelate decarboxylase: lysA (KPR_1781).

Reaction sequence 3 (genes listed for only part of it)
1) L-Aspartate => 4-Phospho-L-aspartate. Reaction R00480 (thrA, metL), as in step 1 of reaction sequence 2.
2) 4-Phospho-L-aspartate => L-Aspartate 4-semialdehyde. Reaction R02291 (unnamed protein product), as in step 2 of reaction sequence 2.
3) L-Aspartate 4-semialdehyde => L-Homoserine. L-Homoserine + NAD+ <=> L-Aspartate 4-semialdehyde + NADH + H+ (R01773, EC 1.1.1.3). Catalysed by bifunctional aspartokinase / homoserine dehydrogenase 1: thrA; bifunctional aspartokinase / homoserine dehydrogenase 2: metL. Alternatively: L-Homoserine + NADP+ <=> L-Aspartate 4-semialdehyde + NADPH + H+ (R01775, EC 1.1.1.3). Catalysed by bifunctional aspartokinase / homoserine dehydrogenase 1: thrA; bifunctional aspartokinase / homoserine dehydrogenase 2: metL.
4) L-Homoserine => O-Succinyl-L-homoserine. Succinyl-CoA + L-Homoserine <=> CoA + O-Succinyl-L-homoserine (R01777, EC 2.3.1.46). Catalysed by homoserine O-succinyltransferase/O-acetyltransferase: metA (KPR_0375).
5) O-Succinyl-L-homoserine => L-Cystathionine. O-Succinyl-L-homoserine + L-Cysteine <=> L-Cystathionine + Succinate (R03260, EC 2.5.1.48). Catalysed by cystathionine gamma-synthase: metB (KPR_0191).
6) From the product of step 3: L-Homoserine => O-Phospho-L-homoserine. ATP + L-Homoserine <=> ADP + O-Phospho-L-homoserine (R01771, EC 2.7.1.39). Catalysed by homoserine kinase: thrB (KPR_0937).
7) O-Phospho-L-homoserine => L-Cystathionine. Reaction R13363. No gene is listed for this step.
8) L-Cystathionine => L-Homocysteine. L-Cystathionine + H2O <=> L-Homocysteine + Ammonia + Pyruvate (R01286, EC 4.4.1.13). Catalysed by cysteine-S-conjugate beta-lyase: metC (KPR_4459); cysteine-S-conjugate beta-lyase: malY (KPR_2832).
9) L-Homocysteine => L-Methionine. 5-Methyltetrahydrofolate + L-Homocysteine <=> Tetrahydrofolate + L-Methionine (R00946, EC 2.1.1.13). Catalysed by 5-methyltetrahydrofolate--homocysteine methyltransferase: metH (KPR_0381). Alternatively: 5-Methyltetrahydropteroyltri-L-glutamate + L-Homocysteine <=> Tetrahydropteroyltri-L-glutamate + L-Methionine (R04405, EC 2.1.1.14). Catalysed by 5-methyltetrahydropteroyltriglutamate--homocysteine methyltransferase: metE (KPR_0275), unnamed protein product (KPR_2701).

Reaction sequence 4
1) 5-Phospho-alpha-D-ribose 1-diphosphate => 1-(5-Phospho-D-ribosyl)-ATP. 1-(5-Phospho-D-ribosyl)-ATP + Diphosphate <=> ATP + 5-Phospho-alpha-D-ribose 1-diphosphate (R01071, EC 2.4.2.17). Catalysed by ATP phosphoribosyltransferase: hisG (KPR_1627).
2) 1-(5-Phospho-D-ribosyl)-ATP => Phosphoribosyl-AMP. 1-(5-Phospho-D-ribosyl)-ATP + H2O <=> Phosphoribosyl-AMP + Diphosphate (R04035, EC 3.6.1.31). Catalysed by phosphoribosyl-AMP cyclohydrolase / phosphoribosyl-ATP pyrophosphohydrolase: hisI (KPR_1620).
3) Phosphoribosyl-AMP => 5-(5-Phospho-D-ribosylaminoformimino)-1-(5-phosphoribosyl)-imidazole-4-carboxamide. Phosphoribosyl-AMP + H2O <=> 5-(5-Phospho-D-ribosylaminoformimino)-1-(5-phosphoribosyl)-imidazole-4-carboxamide (R04037, EC 3.5.4.19). Catalysed by phosphoribosyl-AMP cyclohydrolase: hisI2 (KPR_3432); phosphoribosyl-AMP cyclohydrolase / phosphoribosyl-ATP pyrophosphohydrolase: hisI.
4) 5-(5-Phospho-D-ribosylaminoformimino)-1-(5-phosphoribosyl)-imidazole-4-carboxamide <=> N-(5'-Phospho-D-1'-ribulosylformimino)-5-amino-1-(5''-phospho-D-ribosyl)-4-imidazolecarboxamide (R04640, EC 5.3.1.16). Catalysed by phosphoribosylformimino-5-aminoimidazole carboxamide ribotide isomerase: hisA (KPR_1622).
5) N-(5'-Phospho-D-1'-ribulosylformimino)-5-amino-1-(5''-phospho-D-ribosyl)-4-imidazolecarboxamide => D-erythro-1-(Imidazol-4-yl)glycerol 3-phosphate. N-(5'-Phospho-D-1'-ribulosylformimino)-5-amino-1-(5''-phospho-D-ribosyl)-4-imidazolecarboxamide + L-Glutamine <=> D-erythro-1-(Imidazol-4-yl)glycerol 3-phosphate + 1-(5'-Phosphoribosyl)-5-amino-4-imidazolecarboxamide + L-Glutamate (R04558, EC 4.3.2.10). Catalysed by imidazole glycerol-phosphate synthase subunit HisF: hisF (KPR_1621); imidazole glycerol-phosphate synthase subunit HisH: hisH (KPR_1623).
6) D-erythro-1-(Imidazol-4-yl)glycerol 3-phosphate => 3-(Imidazol-4-yl)-2-oxopropyl phosphate. D-erythro-1-(Imidazol-4-yl)glycerol 3-phosphate <=> 3-(Imidazol-4-yl)-2-oxopropyl phosphate + H2O (R03457, EC 4.2.1.19). Catalysed by imidazoleglycerol-phosphate dehydratase / histidinol-phosphatase: hisB (KPR_1624).
7) 3-(Imidazol-4-yl)-2-oxopropyl phosphate => L-Histidinol phosphate. L-Histidinol phosphate + 2-Oxoglutarate <=> 3-(Imidazol-4-yl)-2-oxopropyl phosphate + L-Glutamate (R03243, EC 2.6.1.9). Catalysed by histidinol-phosphate aminotransferase: hisC (KPR_1625).
8) L-Histidinol phosphate => L-Histidinol. L-Histidinol phosphate + H2O <=> L-Histidinol + Orthophosphate (R03013, EC 3.1.3.15). Catalysed by imidazoleglycerol-phosphate dehydratase / histidinol-phosphatase: hisB.
9) L-Histidinol => L-Histidinal. L-Histidinol + NAD+ <=> L-Histidinal + NADH + H+ (R03012, EC 1.1.1.23). Catalysed by histidinol dehydrogenase: hisD (KPR_1626).
10) L-Histidinal => L-Histidine. L-Histidinal + H2O + NAD+ <=> L-Histidine + NADH + H+ (R01163, EC 1.1.1.23). Catalysed by histidinol dehydrogenase: hisD.

Reaction sequence 5
1) Phosphoenolpyruvate + D-Erythrose 4-phosphate => 2-Dehydro-3-deoxy-D-arabino-heptonate 7-phosphate. Phosphoenolpyruvate + D-Erythrose 4-phosphate + H2O <=> 2-Dehydro-3-deoxy-D-arabino-heptonate 7-phosphate + Orthophosphate (R01826, EC 2.5.1.54). Catalysed by 3-deoxy-7-phosphoheptulonate synthase: aroF (KPR_1350), aroH (KPR_2710), unnamed protein product (KPR_3827).
2) 2-Dehydro-3-deoxy-D-arabino-heptonate 7-phosphate => 3-Dehydroquinate. 2-Dehydro-3-deoxy-D-arabino-heptonate 7-phosphate <=> 3-Dehydroquinate + Orthophosphate (R03083, EC 4.2.3.4). Catalysed by 3-dehydroquinate synthase: aroB (KPR_0710).
3) 3-Dehydroquinate => 3-Dehydroshikimate. 3-Dehydroquinate <=> 3-Dehydroshikimate + H2O (R03084, EC 4.2.1.10). Catalysed by 3-dehydroquinate dehydratase I: aroD (KPR_0996); 3-dehydroquinate dehydratase II: aroQ (KPR_4849).
4) 3-Dehydroshikimate => Shikimate. Shikimate + NADP+ <=> 3-Dehydroshikimate + NADPH + H+ (R02413, EC 1.1.1.25). Catalysed by shikimate dehydrogenase: unnamed protein product (KPR_0384), aroE (KPR_4863).
5) Shikimate => Shikimate 3-phosphate. ATP + Shikimate <=> ADP + Shikimate 3-phosphate (R02412, EC 2.7.1.71). Catalysed by shikimate kinase: unnamed protein product (KPR_0709), aroL (KPR_4392).
6) Shikimate 3-phosphate => 5-O-(1-Carboxyvinyl)-3-phosphoshikimate. Phosphoenolpyruvate + Shikimate 3-phosphate <=> Orthophosphate + 5-O-(1-Carboxyvinyl)-3-phosphoshikimate (R03460, EC 2.5.1.19). Catalysed by 3-phosphoshikimate 1-carboxyvinyltransferase: aroA (KPR_3642).
7) 5-O-(1-Carboxyvinyl)-3-phosphoshikimate => Chorismate. 5-O-(1-Carboxyvinyl)-3-phosphoshikimate <=> Chorismate + Orthophosphate (R01714, EC 4.2.3.5). Catalysed by chorismate synthase: aroC (KPR_1987).

Reaction sequence 6
1) Chorismate => Anthranilate. Chorismate + Ammonia <=> Anthranilate + Pyruvate + H2O (R00985, EC 4.1.3.27). Catalysed by anthranilate synthase component I: trpE (KPR_2311); anthranilate synthase/phosphoribosyltransferase: unnamed protein product (KPR_2310). Alternatively: Chorismate + L-Glutamine <=> Anthranilate + Pyruvate + L-Glutamate (R00986, EC 4.1.3.27). Catalysed by anthranilate synthase component I: trpE; anthranilate synthase/phosphoribosyltransferase: unnamed protein product.
2) Anthranilate => N-(5-Phospho-D-ribosyl)anthranilate. N-(5-Phospho-D-ribosyl)anthranilate + Diphosphate <=> Anthranilate + 5-Phospho-alpha-D-ribose 1-diphosphate (R01073, EC 2.4.2.18). Catalysed by anthranilate synthase/phosphoribosyltransferase: unnamed protein product.
3) N-(5-Phospho-D-ribosyl)anthranilate <=> 1-(2-Carboxyphenylamino)-1-deoxy-D-ribulose 5-phosphate (R03509, EC 5.3.1.24). Catalysed by indole-3-glycerol phosphate synthase / phosphoribosylanthranilate isomerase: unnamed protein product (KPR_2309).
4) 1-(2-Carboxyphenylamino)-1-deoxy-D-ribulose 5-phosphate => Indoleglycerol phosphate. 1-(2-Carboxyphenylamino)-1-deoxy-D-ribulose 5-phosphate <=> Indoleglycerol phosphate + CO2 + H2O (R03508, EC 4.1.1.48). Catalysed by indole-3-glycerol phosphate synthase / phosphoribosylanthranilate isomerase: unnamed protein product.
5) Indoleglycerol phosphate => L-Tryptophan. L-Serine + Indoleglycerol phosphate <=> L-Tryptophan + D-Glyceraldehyde 3-phosphate + H2O (R02722, EC 4.2.1.20). Catalysed by tryptophan synthase alpha chain: trpA (KPR_2307); tryptophan synthase beta chain: trpB (KPR_2308).

Reaction sequence 7
1) Glycerone phosphate <=> D-Glyceraldehyde 3-phosphate. D-Glyceraldehyde 3-phosphate <=> Glycerone phosphate (R01015, EC 5.3.1.1). Catalysed by triosephosphate isomerase (TIM): tpiA (KPR_0352).
2) D-Glyceraldehyde 3-phosphate <=> 3-Phospho-D-glyceroyl phosphate. D-Glyceraldehyde 3-phosphate + Orthophosphate + NAD+ <=> 3-Phospho-D-glyceroyl phosphate + NADH + H+ (R01061, EC 1.2.1.12). Catalysed by glyceraldehyde 3-phosphate dehydrogenase (phosphorylating): gapA (KPR_2242), unnamed protein product (KPR_2841).
3) 3-Phospho-D-glyceroyl phosphate <=> 3-Phospho-D-glycerate. ATP + 3-Phospho-D-glycerate <=> ADP + 3-Phospho-D-glyceroyl phosphate (R01512, EC 2.7.2.3). Catalysed by phosphoglycerate kinase: pgk (KPR_4619).
4) 3-Phospho-D-glycerate <=> 2-Phospho-D-glycerate. 2-Phospho-D-glycerate <=> 3-Phospho-D-glycerate (R01518, EC 5.4.2.11, 5.4.2.12). Catalysed by 2,3-bisphosphoglycerate-dependent phosphoglycerate mutase: gpmA (KPR_3826); 2,3-bisphosphoglycerate-independent phosphoglycerate mutase: gpmI (KPR_4958); 2,3-bisphosphoglycerate-dependent phosphoglycerate mutase: gpmB (KPR_0928).
5) 2-Phospho-D-glycerate <=> Phosphoenolpyruvate. 2-Phospho-D-glycerate <=> Phosphoenolpyruvate + H2O (R00658, EC 4.2.1.11). Catalysed by enolase 1/2/3: eno (KPR_4132).
6) Phosphoenolpyruvate => Pyruvate. ATP + Pyruvate <=> ADP + Phosphoenolpyruvate (R00200, EC 2.7.1.40). Catalysed by pyruvate kinase: pykF (KPR_2678), pykA (KPR_3282).

Reaction sequence 8
1) L-Glutamate => N-Acetyl-L-glutamate. Acetyl-CoA + L-Glutamate <=> CoA + N-Acetyl-L-glutamate (R00259, EC 2.3.1.1). Catalysed by amino-acid N-acetyltransferase: argA (KPR_1807).
2) N-Acetyl-L-glutamate => N-Acetyl-L-glutamate 5-phosphate. ATP + N-Acetyl-L-glutamate <=> ADP + N-Acetyl-L-glutamate 5-phosphate (R02649, EC 2.7.2.8). Catalysed by acetylglutamate kinase: unnamed protein product (KPR_0206).
3) N-Acetyl-L-glutamate 5-phosphate => N-Acetyl-L-glutamate 5-semialdehyde. N-Acetyl-L-glutamate 5-semialdehyde + Orthophosphate + NADP+ <=> N-Acetyl-L-glutamate 5-phosphate + NADPH + H+ (R03443, EC 1.2.1.38). Catalysed by N-acetyl-gamma-glutamyl-phosphate reductase: argC (KPR_0205).
4) N-Acetyl-L-glutamate 5-semialdehyde => N-Acetylornithine. N-Acetylornithine + 2-Oxoglutarate <=> N-Acetyl-L-glutamate 5-semialdehyde + L-Glutamate (R02283, EC 2.6.1.11). Catalysed by acetylornithine/N-succinyldiaminopimelate aminotransferase: unnamed protein product.
5) N-Acetylornithine => L-Ornithine. N-Acetylornithine + H2O <=> Acetate + L-Ornithine (R00669, EC 3.5.1.16). Catalysed by acetylornithine deacetylase: argE (KPR_0204).

Reaction sequence 9
1) D-Fructose 6-phosphate + D-Glyceraldehyde 3-phosphate <=> D-Erythrose 4-phosphate + D-Xylulose 5-phosphate (R01067, EC 2.2.1.1). Catalysed by transketolase: tktB (KPR_1905), tktA (KPR_2170), unnamed protein product (KPR_3759), unnamed protein product (KPR_3760), tktA (KPR_4621).
2) D-Erythrose 4-phosphate + D-Fructose 6-phosphate <=> Sedoheptulose 7-phosphate + D-Glyceraldehyde 3-phosphate. Sedoheptulose 7-phosphate + D-Glyceraldehyde 3-phosphate <=> D-Erythrose 4-phosphate + D-Fructose 6-phosphate (R08575, EC 2.2.1.2). Catalysed by transaldolase: talB (KPR_0942), tal2 (KPR_1907), tal1 (KPR_2169).
3) Sedoheptulose 7-phosphate + D-Glyceraldehyde 3-phosphate <=> D-Ribose 5-phosphate + D-Xylulose 5-phosphate (R01641, EC 2.2.1.1). Catalysed by transketolase: tktB, tktA, unnamed protein product.
4) D-Xylulose 5-phosphate <=> D-Ribulose 5-phosphate. D-Ribulose 5-phosphate <=> D-Xylulose 5-phosphate (R01529, EC 5.1.3.1). Catalysed by ribulose-phosphate 3-epimerase: unnamed protein product (KPR_0713).
5) D-Ribulose 5-phosphate <=> D-Ribose 5-phosphate. D-Ribose 5-phosphate <=> D-Ribulose 5-phosphate (R01056, EC 5.3.1.6). Catalysed by ribose 5-phosphate isomerase A: rpiA (KPR_4613); ribose 5-phosphate isomerase B: unnamed protein product (KPR_2168).

Reaction sequence 10
1) 3-Phospho-D-glycerate <=> 3-Phosphonooxypyruvate. 3-Phospho-D-glycerate + NAD+ <=> 3-Phosphonooxypyruvate + NADH + H+ (R01513, EC 1.1.1.95). Catalysed by D-3-phosphoglycerate dehydrogenase / 2-oxoglutarate reductase: unnamed protein product (KPR_2524), unnamed protein product (KPR_3941), serA (KPR_4612).
2) 3-Phosphonooxypyruvate <=> O-Phospho-L-serine. O-Phospho-L-serine + 2-Oxoglutarate <=> 3-Phosphonooxypyruvate + L-Glutamate (R04173, EC 2.6.1.52). Catalysed by phosphoserine aminotransferase: serC (KPR_3643).
3) O-Phospho-L-serine => L-Serine. O-Phospho-L-serine + H2O <=> L-Serine + Orthophosphate (R00582, EC 3.1.3.3). Catalysed by phosphoserine phosphatase: unnamed protein product (KPR_0921).

Reaction sequence 11
1) Chorismate <=> Prephenate (R01715, EC 5.4.99.5). Catalysed by chorismate mutase / prephenate dehydratase: pheA (KPR_1353); chorismate mutase / prephenate dehydrogenase: unnamed protein product (KPR_1351).
2) Prephenate => Phenylpyruvate. Prephenate <=> Phenylpyruvate + H2O + CO2 (R01373, EC 4.2.1.51, 4.2.1.91). Catalysed by cyclohexadienyl dehydratase: unnamed protein product (KPR_1308); chorismate mutase / prephenate dehydratase: pheA.
3) Phenylpyruvate => L-Phenylalanine. L-Phenylalanine + 2-Oxoglutarate <=> Phenylpyruvate + L-Glutamate (R00694, EC 2.6.1.1, 2.6.1.57, 2.6.1.9). Catalysed by aspartate aminotransferase: aspC (KPR_3623); histidinol-phosphate aminotransferase: hisC; aromatic-amino-acid transaminase: tyrB (KPR_0423).

Reaction sequence 12
1) Chorismate => Prephenate. Reaction R01715 (pheA, unnamed protein product), as in step 1 of reaction sequence 11.
2) Prephenate => 3-(4-Hydroxyphenyl)pyruvate. Prephenate + NAD+ <=> 3-(4-Hydroxyphenyl)pyruvate + CO2 + NADH + H+ (R01728, EC 1.3.1.12). Catalysed by chorismate mutase / prephenate dehydrogenase: unnamed protein product.
3) 3-(4-Hydroxyphenyl)pyruvate => L-Tyrosine. L-Tyrosine + 2-Oxoglutarate <=> 3-(4-Hydroxyphenyl)pyruvate + L-Glutamate (R00734, EC 2.6.1.1, 2.6.1.57, 2.6.1.9). Catalysed by aspartate aminotransferase: aspC; histidinol-phosphate aminotransferase: hisC; aromatic-amino-acid transaminase: tyrB.

Reaction sequence 13
1) Oxaloacetate + Acetyl-CoA => Citrate. Citrate + CoA <=> Acetyl-CoA + H2O + Oxaloacetate (R00351, EC 2.3.3.1). Catalysed by citrate synthase: cisY (KPR_3851), unnamed protein product (KPR_4079).
2) Citrate => Isocitrate. Citrate <=> cis-Aconitate + H2O (R01325, EC 4.2.1.3). Catalysed by aconitate hydratase: acnA (KPR_2324); aconitate hydratase 2 / 2-methylisocitrate dehydratase: acnB (KPR_1053). Then: Isocitrate <=> cis-Aconitate + H2O (R01900, EC 4.2.1.3). Catalysed by aconitate hydratase: acnA; aconitate hydratase 2 / 2-methylisocitrate dehydratase: acnB. Alternatively: Citrate <=> Isocitrate (R01324, EC 4.2.1.3). Catalysed by aconitate hydratase: acnA; aconitate hydratase 2 / 2-methylisocitrate dehydratase: acnB.
3) Isocitrate => 2-Oxoglutarate. Isocitrate + NADP+ <=> Oxalosuccinate + NADPH + H+ (R01899, EC 1.1.1.42). Catalysed by isocitrate dehydrogenase: icdA (KPR_2189). Then: Oxalosuccinate <=> 2-Oxoglutarate + CO2 (R00268, EC 1.1.1.42). Catalysed by isocitrate dehydrogenase: icdA. Alternatively: Isocitrate + NADP+ <=> 2-Oxoglutarate + CO2 + NADPH + H+ (R00267, EC 1.1.1.42). Catalysed by isocitrate dehydrogenase: icdA.

Reaction sequence 14
1) L-Glutamate => L-Glutamyl 5-phosphate. ATP + L-Glutamate <=> ADP + L-Glutamyl 5-phosphate (R00239, EC 2.7.2.11). Catalysed by glutamate 5-kinase: proB (KPR_4444).
2) L-Glutamyl 5-phosphate => L-Glutamate 5-semialdehyde. L-Glutamate 5-semialdehyde + Orthophosphate + NADP+ <=> L-Glutamyl 5-phosphate + NADPH + H+ (R03313, EC 1.2.1.41). Catalysed by glutamate-5-semialdehyde dehydrogenase: proA (KPR_4445).
3) L-Glutamate 5-semialdehyde => (S)-1-Pyrroline-5-carboxylate. L-Glutamate 5-semialdehyde <=> (S)-1-Pyrroline-5-carboxylate + H2O (R03314). Non-enzymatic.
4) (S)-1-Pyrroline-5-carboxylate => L-Proline. L-Proline + NADP+ <=> (S)-1-Pyrroline-5-carboxylate + NADPH + H+ (R01251, EC 1.5.1.2). Catalysed by pyrroline-5-carboxylate reductase: proC (KPR_4395).

Reaction sequence 15
1) Carbamoyl phosphate + L-Ornithine => L-Citrulline. Carbamoyl phosphate + L-Ornithine <=> Orthophosphate + L-Citrulline (R01398, EC 2.1.3.3). Catalysed by ornithine carbamoyltransferase: argI (KPR_0636).
2) L-Citrulline + L-Aspartate => N-(L-Arginino)succinate. ATP + L-Citrulline + L-Aspartate <=> AMP + Diphosphate + N-(L-Arginino)succinate (R01954, EC 6.3.4.5). Catalysed by argininosuccinate synthase: argG (KPR_4774).
3) N-(L-Arginino)succinate => L-Arginine + Fumarate. N-(L-Arginino)succinate <=> Fumarate + L-Arginine (R01086, EC 4.3.2.1). Catalysed by argininosuccinate lyase: arlY (KPR_0208).

Reaction sequence 16
1) L-Serine => O-Acetyl-L-serine. L-Serine + Acetyl-CoA <=> O-Acetyl-L-serine + CoA (R00586, EC 2.3.1.30). Catalysed by serine O-acetyltransferase: unnamed protein product (KPR_4963).
2) O-Acetyl-L-serine + Hydrogen sulfide => L-Cysteine. O-Acetyl-L-serine + Hydrogen sulfide <=> L-Cysteine + Acetate (R00897, EC 2.5.1.47). Catalysed by cysteine synthase: cysK (KPR_1949), unnamed protein product (KPR_4310).

Reaction sequence 17 (genes listed for only part of it)
1) Pyruvate => (R)-2-Methylmalate. Reaction R07399. No gene is listed for this step.
2) (R)-2-Methylmalate => 2-Methylmaleate. (R)-2-Methylmalate <=> 2-Methylmaleate + H2O (R03896, EC 4.2.1.35). Catalysed by 3-isopropylmalate/(R)-2-methylmalate dehydratase large subunit: leuC (KPR_1001); 3-isopropylmalate/(R)-2-methylmalate dehydratase small subunit: leuD (KPR_1000).
3) 2-Methylmaleate => D-erythro-3-Methylmalate. 2-Methylmaleate + H2O <=> D-erythro-3-Methylmalate (R03898, EC 4.2.1.35). Catalysed by 3-isopropylmalate/(R)-2-methylmalate dehydratase large subunit: leuC; 3-isopropylmalate/(R)-2-methylmalate dehydratase small subunit: leuD.
4) D-erythro-3-Methylmalate => 2-Oxobutanoate. 2-Oxobutanoate + CO2 + NADH + H+ <=> D-erythro-3-Methylmalate + NAD+ (R00994, EC 1.1.1.85). Catalysed by 3-isopropylmalate dehydrogenase: leuB (KPR_1002).

Reaction sequence 18 (genes listed for only part of it)
1) L-Methionine => S-Adenosyl-L-methionine. Orthophosphate + Diphosphate + S-Adenosyl-L-methionine <=> ATP + L-Methionine + H2O (R00177, EC 2.5.1.6). Catalysed by S-adenosylmethionine synthetase: metK (KPR_4645).
2) S-Adenosyl-L-methionine => S-Adenosyl-L-homocysteine. Reaction R10404. No gene is listed for this step.
3) S-Adenosyl-L-homocysteine => S-Ribosyl-L-homocysteine. S-Adenosyl-L-homocysteine + H2O <=> S-Ribosyl-L-homocysteine + Adenine (R00194, EC 3.2.2.9). Catalysed by adenosylhomocysteine nucleosidase: mtnN (KPR_1105).
4) S-Ribosyl-L-homocysteine => L-Homocysteine. S-Ribosyl-L-homocysteine <=> (S)-4,5-Dihydroxypentane-2,3-dione + L-Homocysteine (R01291, EC 4.4.1.21). Catalysed by S-ribosylhomocysteine lyase: luxS (KPR_1270).
5) L-Homocysteine => L-Cystathionine. Reaction R10305. No gene is listed for this step.
6) L-Cystathionine => L-Cysteine. Reaction R01001. No gene is listed for this step.

Reaction sequence 19 (genes listed for only part of it)
1) D-Ribulose 5-phosphate + Formaldehyde <=> D-arabino-Hex-3-ulose 6-phosphate. Reaction R05338. No gene is listed for this step.
2) D-arabino-Hex-3-ulose 6-phosphate <=> D-Fructose 6-phosphate. Reaction R05339. No gene is listed for this step.
3) D-Fructose 6-phosphate <=> D-Fructose 1,6-bisphosphate. ATP + D-Fructose 6-phosphate <=> ADP + D-Fructose 1,6-bisphosphate (R00756, EC 2.7.1.11). Catalysed by 6-phosphofructokinase 1: pfkA (KPR_0182); 6-phosphofructokinase 2: pfkB (KPR_3102).
4) D-Fructose 1,6-bisphosphate <=> D-Glyceraldehyde 3-phosphate. D-Fructose 1,6-bisphosphate <=> Glycerone phosphate + D-Glyceraldehyde 3-phosphate (R01068, EC 4.1.2.13). Catalysed by fructose-bisphosphate aldolase, class II: fba (KPR_4372), fbaA (KPR_4618); fructose-bisphosphate aldolase, class I: fbaB (KPR_1550).

Further reactions
  N-Acetyl-L-citrulline => L-Citrulline. N-Acetyl-L-citrulline + H2O <=> Acetate + L-Citrulline (R09107, EC 3.5.1.16). Catalysed by acetylornithine deacetylase: argE.
  L-Threonine => 2-Oxobutanoate. L-Threonine <=> 2-Oxobutanoate + Ammonia (R00996, EC 4.3.1.19). Catalysed by threonine dehydratase: ilvA (KPR_0225), tdcB (KPR_3205).
  L-Arginine => L-Ornithine + Urea. L-Arginine + H2O <=> L-Ornithine + Urea (R00551, EC 3.5.3.1). Catalysed by arginase: unnamed protein product (KPR_2099).
  O-Phospho-L-homoserine => L-Threonine. O-Phospho-L-homoserine + H2O <=> L-Threonine + Orthophosphate (R01466, EC 4.2.3.1). Catalysed by threonine synthase: thrC (KPR_0938).
  Prephenate => L-Arogenate. Oxaloacetate + L-Arogenate <=> L-Aspartate + Prephenate (R01731, EC 2.6.1.57). Catalysed by aromatic-amino-acid transaminase: tyrB.
  L-Arogenate => L-Phenylalanine. L-Arogenate <=> L-Phenylalanine + H2O + CO2 (R00691, EC 4.2.1.51, 4.2.1.91). Catalysed by cyclohexadienyl dehydratase: unnamed protein product; chorismate mutase / prephenate dehydratase: pheA.
  D-Ribose 5-phosphate => 5-Phospho-alpha-D-ribose 1-diphosphate. ATP + D-Ribose 5-phosphate <=> AMP + 5-Phospho-alpha-D-ribose 1-diphosphate (R01049, EC 2.7.6.1). Catalysed by ribose-phosphate pyrophosphokinase: prsA (KPR_3159).
  L-Aspartate 4-semialdehyde => L-2,4-Diaminobutanoate. L-Glutamate + L-Aspartate 4-semialdehyde <=> 2-Oxoglutarate + L-2,4-Diaminobutanoate (R06977, EC 2.6.1.76). Catalysed by diaminobutyrate-2-oxoglutarate transaminase: dat (KPR_2428).
  3-Methyl-2-oxobutanoic acid => alpha-Isopropylmalate. alpha-Isopropylmalate + CoA <=> Acetyl-CoA + 3-Methyl-2-oxobutanoic acid + H2O (R01213, EC 2.3.3.13). Catalysed by 2-isopropylmalate synthase: leuA (KPR_1003), leuA (KPR_1272).
  alpha-Isopropylmalate => (2R,3S)-3-Isopropylmalate. (2R,3S)-3-Isopropylmalate <=> alpha-Isopropylmalate (R10170, EC 4.2.1.33). Catalysed by 3-isopropylmalate/(R)-2-methylmalate dehydratase large subunit: leuC; 3-isopropylmalate/(R)-2-methylmalate dehydratase small subunit: leuD.
  (2R,3S)-3-Isopropylmalate => 4-Methyl-2-oxopentanoate. (2R,3S)-3-Isopropylmalate + NAD+ <=> 4-Methyl-2-oxopentanoate + CO2 + NADH + H+ (R10052, EC 1.1.1.85). Catalysed by 3-isopropylmalate dehydrogenase: leuB.
  L-Aspartate <=> Oxaloacetate. L-Aspartate + 2-Oxoglutarate <=> Oxaloacetate + L-Glutamate (R00355, EC 2.6.1.1). Catalysed by aspartate aminotransferase: aspC.
  L-Aspartate => L-Asparagine. ATP + L-Aspartate + Ammonia <=> AMP + Diphosphate + L-Asparagine (R00483, EC 6.3.1.1). Catalysed by aspartate--ammonia ligase: asnA (KPR_0108).
  L-Aspartate => L-Asparagine. ATP + L-Aspartate + L-Glutamine + H2O <=> AMP + Diphosphate + L-Asparagine + L-Glutamate (R00578, EC 6.3.5.4). Catalysed by asparagine synthase (glutamine-hydrolysing): asnB (KPR_3884).
  L-Glutamate => L-Glutamine. ATP + L-Glutamate + Ammonia <=> ADP + Orthophosphate + L-Glutamine (R00253, EC 6.3.1.2). Catalysed by glutamine synthetase: glnA (KPR_0138).
  L-Glutamine => L-Glutamate. 2 L-Glutamate + NADP+ <=> L-Glutamine + 2-Oxoglutarate + NADPH + H+ (R00114, EC 1.4.1.13). Catalysed by glutamate synthase (NADPH) large chain: gltB (KPR_4816); glutamate synthase (NADPH) small chain: gltD (KPR_4817).
  L-Threonine <=> Glycine. L-Threonine <=> Glycine + Acetaldehyde (R00751, EC 4.1.2.48). Catalysed by threonine aldolase: ltaE (KPR_3677).
  Glycine <=> L-Serine. 5,10-Methylenetetrahydrofolate + Glycine + H2O <=> Tetrahydrofolate + L-Serine (R00945, EC 2.1.2.1). Catalysed by glycine hydroxymethyltransferase: glyA (KPR_1397).
  L-Serine => Pyruvate. L-Serine <=> Pyruvate + Ammonia (R00220, EC 4.3.1.17, 4.3.1.19). Catalysed by L-serine dehydratase: unnamed protein product (KPR_3242), sdaB (KPR_4149); threonine dehydratase: ilvA, tdcB.
  2-Oxoglutarate <=> L-Glutamate. L-Alanine + 2-Oxoglutarate <=> Pyruvate + L-Glutamate (R00258, EC 2.6.1.2). Catalysed by alanine-synthesizing transaminase: unnamed protein product (KPR_2026).
  (S)-1-Pyrroline-5-carboxylate => L-Proline. L-Proline + NAD+ <=> (S)-1-Pyrroline-5-carboxylate + NADH + H+ (R01248, EC 1.5.1.2). Catalysed by pyrroline-5-carboxylate reductase: proC.
  O-Phospho-L-serine => L-Cysteine. O-Phospho-L-serine + Hydrogen sulfide <=> L-Cysteine + Orthophosphate (R07274, EC 2.5.1.47). Catalysed by cysteine synthase: cysK, unnamed protein product.
  O-Acetyl-L-serine => S-Sulfo-L-cysteine. O-Acetyl-L-serine + Thiosulfate <=> S-Sulfo-L-cysteine + Acetate (R03132, EC 2.5.1.144). Catalysed by S-sulfo-L-cysteine synthase (O-acetyl-L-serine-dependent): cysM (KPR_1939).
  L-Histidinol => L-Histidine. L-Histidinol + 2 NAD+ + H2O <=> L-Histidine + 2 NADH + 2 H+ (R01158, EC 1.1.1.23). Catalysed by histidinol dehydrogenase: hisD.
  L-Leucine <=> 4-Methyl-2-oxopentanoate. L-Leucine + 2-Oxoglutarate <=> 4-Methyl-2-oxopentanoate + L-Glutamate (R01090, EC 2.6.1.42). Catalysed by branched-chain amino acid aminotransferase: ilvE.

This pathway is Biosynthesis of amino acids - Klebsiella pneumoniae subsp. rhinoscleromatis SB3432.
KEGG pathway kpr01230
Class: Pathway map

This map presents a modular architecture of the biosynthesis pathways of twenty amino acids, which may be viewed as consisting of the core part and its extensions. The core part is the KEGG module for conversion of three-carbon compounds from glyceraldehyde-3P to pyruvate, together with the pathways around serine and glycine. This KEGG module is the most conserved one in the KEGG MODULE database and is found in almost all the completely sequenced genomes. The extensions are the pathways containing the reaction modules RM001, RM033, RM032, and RM002 for biosynthesis of branched-chain amino acids (left) and basic amino acids (bottom), and the pathways for biosynthesis of histidine and aromatic amino acids (top right). It is interesting to note that the so-called essential amino acids that cannot be synthesized in human and other organisms generally appear in these extensions. Furthermore, the bottom extension of basic amino acids appears to be most divergent containing multiple pathways for lysine biosynthesis and multiple gene sets for arginine biosynthesis.

Modules complete in this genome
  Valine/isoleucine biosynthesis, pyruvate => valine / 2-oxobutanoate => isoleucine (M00019)
  Serine biosynthesis, glycerate-3P => serine (M00020)
  Cysteine biosynthesis, serine => cysteine (M00021)
  Shikimate pathway, phosphoenolpyruvate + erythrose-4P => chorismate (M00022)
  Tryptophan biosynthesis, chorismate => tryptophan (M00023)
  Phenylalanine biosynthesis, chorismate => phenylpyruvate => phenylalanine (M00024)
  Tyrosine biosynthesis, chorismate => HPP => tyrosine (M00025)
  Histidine biosynthesis, PRPP => histidine (M00026)
  Ornithine biosynthesis, glutamate => ornithine (M00028)
  Citrate cycle, first carbon oxidation, oxaloacetate => 2-oxoglutarate (M00010)
  Glycolysis, core module involving three-carbon compounds (M00002)
  PRPP biosynthesis, ribose-5P => PRPP (M00005)
  Pentose phosphate pathway, non-oxidative phase, fructose-6P => ribose-5P (M00007)
  Proline biosynthesis, glutamate => proline (M00015)
  Lysine biosynthesis, succinyl-DAP pathway, aspartate => lysine (M00016)
  Methionine biosynthesis, aspartate => homoserine => methionine (M00017)
  Threonine biosynthesis, aspartate => homoserine => threonine (M00018)
  Isoleucine biosynthesis, threonine => 2-oxobutanoate => isoleucine (M00570)
  Leucine biosynthesis, 2-oxoisovalerate => 2-oxoisocaproate (M00432)
  Arginine biosynthesis, ornithine => arginine (M00844)
